One subsystem of 459 (emmaatlls/git_repository_emma), a genome-scale metabolic model of an organism or community that the file does not name: 29 reactions and 38 genes.
The model file names no subsystems; reactions are grouped by the subsystem or pathway that their identifiers have in BiGG, VMH, KEGG or MetaCyc, so a group may be only a fragment of its pathway.

1. 6-phospho-beta-glucosidase, EC 3.2.1.86
   H2O + Salicin 6-phosphate <-> 2-(Hydroxymethyl)phenol + D-Glucose 6-phosphate  (cytosol)

2. Glucose-6-phosphate phosphatase, EC 3.1.3.58, 3.1.3.9
   D-Glucose 6-phosphate + H2O -> D-Glucose + Phosphate  (cytosol)
   Genes: FOINLA_06512

3. Aldose 1-epimerase (glucose)
   D-Glucose (glc__bD_c) <-> D-Glucose (glc__D_c)  (cytosol)
   Genes: FOINLA_02402

4. GalMr_2
   Alpha D-glucose <-> D-Glucose  (cytosol)
   Genes: FOINLA_00695

5. Hexokinase (D-glucose:ATP), EC 2.7.1.1, 2.7.1.2
   ATP + D-Glucose -> ADP + D-Glucose 6-phosphate + H+  (cytosol)
   Genes: FOINLA_02680 or FOINLA_03063 or FOINLA_05439 or FOINLA_06278 or FOINLA_07122

6. Glucose-6-phosphate isomerase, EC 5.3.1.9
   D-Glucose 6-phosphate <-> D-Fructose 6-phosphate  (cytosol)
   Genes: FOINLA_03074

7. Glucose 6 phosphate isomerase, EC 5.3.1.9
   Beta D glucose 6 phosphate <-> D-Fructose 6-phosphate  (cytosol)
   Genes: FOINLA_03074

8. Phosphofructokinase, EC 2.7.1.11
   ATP + D-Fructose 6-phosphate -> ADP + D-Fructose 1,6-bisphosphate + H+  (cytosol)
   Genes: FOINLA_05108

9. Fructose-bisphosphate aldolase, EC 4.1.2.13
   D-Fructose 1,6-bisphosphate <-> Dihydroxyacetone phosphate + Glyceraldehyde 3-phosphate  (cytosol)
   Genes: FOINLA_01981 or FOINLA_06492 or FOINLA_07165

10. Triose-phosphate isomerase, EC 5.3.1.1
   Dihydroxyacetone phosphate <-> Glyceraldehyde 3-phosphate  (cytosol)
   Genes: FOINLA_01980 or FOINLA_04130 or FOINLA_05147

11. Glyceraldehyde-3-phosphate dehydrogenase, EC 1.2.1.12, 1.2.1.59
   Glyceraldehyde 3-phosphate + NAD+ + Phosphate <-> 3-Phospho-D-glyceroyl phosphate + H+ + NADH  (cytosol)
   Genes: FOINLA_01978

12. Glyceraldehyde-3-phosphate dehydrogenase (NAD(P)+) (phosphorylating), EC 1.2.1.13, 1.2.1.59
   3-Phospho-D-glyceroyl phosphate + H+ + NADPH -> Glyceraldehyde 3-phosphate + NADP+ + Phosphate  (cytosol)
   Genes: FOINLA_05893

13. GD3P2
   Glyceraldehyde 3-phosphate + H2O + NADP+ -> 3-Phospho-D-glycerate + 2 H+ + NADPH  (cytosol)
   Genes: FOINLA_00222

14. Phosphoglycerate kinase, EC 2.7.2.3
   3-Phospho-D-glycerate + ATP <-> 3-Phospho-D-glyceroyl phosphate + ADP  (cytosol)
   Genes: FOINLA_01980

15. Phosphoglycerate mutase, EC 5.4.2.1, 5.4.2.11, 5.4.2.12
   D-Glycerate 2-phosphate <-> 3-Phospho-D-glycerate  (cytosol)
   Genes: FOINLA_00161 or FOINLA_02683 or FOINLA_06172 or FOINLA_07230

16. Fructose-bisphosphatase, EC 3.1.3.11
   D-Fructose 1,6-bisphosphate + H2O -> D-Fructose 6-phosphate + Phosphate  (cytosol)
   Genes: FOINLA_05943

17. Glucose-6-phosphateisomerase,glycosome
   Alpha-D-glucose 6 phosphate <-> D-Fructose 6-phosphate  (cytosol)
   Genes: FOINLA_03074

18. Phosphofructokinase (ppi-dependent, EC 2.7.1.90
   D-Fructose 1,6-bisphosphate + H+ + Phosphate -> D-Fructose 6-phosphate + Diphosphate  (cytosol)
   Genes: FOINLA_05108

19. Alcohol dehydrogenase (ethanol, NADP), EC 1.1.1.1, 1.1.1.184, 1.1.1.2, 1.1.1.21, 1.1.1.71
   Ethanol + NADP+ <-> Acetaldehyde + H+ + NADPH  (cytosol)
   Genes: FOINLA_01887 or FOINLA_03611

20. Enolase, EC 4.2.1.11
   D-Glycerate 2-phosphate <-> H2O + Phosphoenolpyruvate  (cytosol)
   Genes: FOINLA_04141

21. Pyruvate kinase, EC 2.7.1.40
   ADP + H+ + Phosphoenolpyruvate -> ATP + Pyruvate  (cytosol)
   Genes: FOINLA_02014 or FOINLA_03805

22. L-lactate dehydrogenase, EC 1.1.1.27
   L-Lactate + NAD+ <-> H+ + NADH + Pyruvate  (cytosol)
   Genes: FOINLA_05401

23. Pyruvate dehydrogenase, EC 1.2.1.51, 1.2.4.1, 1.8.1.4, 2.3.1.12
   CoA + NAD+ + Pyruvate -> Acetyl-CoA + CO2 + NADH  (cytosol)
   Genes: FOINLA_02323 or FOINLA_06450

24. Glucose-1-phosphatase, EC 3.1.3.10
   D-Glucose 1-phosphate + H2O -> D-Glucose + Phosphate  (cytosol)
   Genes: FOINLA_03533 or FOINLA_06512

25. Glycine-cleavage complex, EC 1.8.1.4
   Dihydrolipolprotein H2S2X + NAD+ -> H+ + Lipoylprotein S2X + NADH  (cytosol)
   Genes: FOINLA_06450

26. Glucose-1-phosphate adenylyltransferase, EC 2.7.7.27
   ATP + D-Glucose 1-phosphate + H+ -> ADPglucose + Diphosphate  (cytosol)
   Genes: FOINLA_02033 or FOINLA_02073

27. Phosphoenolpyruvate carboxykinase (GTP), EC 4.1.1.32
   GTP + Oxaloacetate -> CO2 + GDP + Phosphoenolpyruvate  (cytosol)
   Genes: FOINLA_02611

28. 1,4-alpha-glucan branching enzyme (glycogen -> bglycogen), EC 2.4.1.18
   Glycogen C6H10O5 -> Branching glycogen  (cytosol)
   Genes: FOINLA_02072

29. Glycogen debranching enzyme (bglycogen -> glycogen), EC 2.4.1.18
   Branching glycogen -> Glycogen C6H10O5  (cytosol)
   Genes: FOINLA_02076

Genes: FOINLA_01887, FOINLA_03611, FOINLA_04141, FOINLA_01981, FOINLA_06492, FOINLA_07165, FOINLA_05943, FOINLA_03533, FOINLA_06512, FOINLA_03074, FOINLA_02402, FOINLA_01978, FOINLA_05893, FOINLA_06450, FOINLA_00222, FOINLA_02072, FOINLA_02076, FOINLA_02033, FOINLA_02073, FOINLA_00695, FOINLA_02680, FOINLA_03063, FOINLA_05439, FOINLA_06278, FOINLA_07122, FOINLA_05401, FOINLA_02323, FOINLA_02611, FOINLA_05108, FOINLA_01980, FOINLA_00161, FOINLA_02683, FOINLA_06172, FOINLA_07230, FOINLA_02014, FOINLA_03805, FOINLA_04130, FOINLA_05147

Subsystem: Glycolysis / Gluconeogenesis